modelPP_Insulin (edkerk/pcSecYeastSpecies): Folate Metabolism
Organism: Komagataella phaffii GS115
4 reactions.
The model file names no subsystems; reactions are grouped by the subsystem or pathway that their identifiers have in BiGG, VMH, KEGG or MetaCyc, so a group may be only a fragment of its pathway.

1. formimidoyltransferase cyclodeaminase, EC 4.3.1.4
   2 H+ + 5-Formiminotetrahydrofolate ⇌ Ammonium + 5,10-Methenyltetrahydrofolate  (cytoplasm)

2. aminomethyltransferase
   H2O + 5,10-Methenyltetrahydrofolate → H+ + 5-Formyltetrahydrofolate  (cytoplasm)

3. formyltetrahydrofolate dehydrogenase, EC 1.5.1.6
   H2O + NADP + 10-Formyltetrahydrofolate → H+ + CO2 + NADPH + Tetrahydrofolate  (cytoplasm)

4. glycolaldehyde dehydrogenase, EC 1.2.1.21
   H2O + NAD+ + Glycolaldehyde → 2 H+ + NADH + Glycolate  (cytoplasm)